Organism: Bacteroides timonensis AP1
Category: Metabolite Pathway / Metabolic
Propagated by homology from SMP0000905

Description
The synthesis of amino sugars and nucleotide sugars starts with the phosphorylation of N-Acetylmuramic acid (MurNac) through its transport from the periplasmic space to the cytoplasm. Once in the cytoplasm, MurNac and water undergo a reversible reaction through a N-acetylmuramic acid 6-phosphate etherase, producing a D-lactic acid and N-Acetyl-D-Glucosamine 6-phosphate. This latter compound can also be introduced into the cytoplasm through a phosphorylating PTS permase in the inner membrane that allows for the transport of N-Acetyl-D-glucosamine from the periplasmic space. N-Acetyl-D-Glucosamine 6-phosphate can also be obtained from chitin dependent reactions. Chitin is hydrated through a bifunctional chitinase to produce chitobiose. This in turn gets hydrated by a beta-hexosaminidase to produce N-acetyl-D-glucosamine. The latter undergoes an atp dependent phosphorylation leading to the production of N-Acetyl-D-Glucosamine 6-phosphate. N-Acetyl-D-Glucosamine 6-phosphate is then be deacetylated in order to produce Glucosamine 6-phosphate through a N-acetylglucosamine-6-phosphate deacetylase. This compound can either be isomerized or deaminated into Beta-D-fructofuranose 6-phosphate through a glucosamine-fructose-6-phosphate aminotransferase and a glucosamine-6-phosphate deaminase respectively. Glucosamine 6-phosphate undergoes a reversible reaction to glucosamine 1 phosphate through a phosphoglucosamine mutase. This compound is then acetylated through a bifunctional protein glmU to produce a N-Acetyl glucosamine 1-phosphate. N-Acetyl glucosamine 1-phosphate enters the nucleotide sugar synthesis by reacting with UTP and hydrogen ion through a bifunctional protein glmU releasing pyrophosphate and a Uridine diphosphate-N-acetylglucosamine.This compound can either be isomerized into a UDP-N-acetyl-D-mannosamine or undergo a reaction with phosphoenolpyruvic acid through UDP-N-acetylglucosamine 1-carboxyvinyltransferase releasing a phosphate and a UDP-N-Acetyl-alpha-D-glucosamine-enolpyruvate. UDP-N-acetyl-D-mannosamine undergoes a NAD dependent dehydrogenation through a UDP-N-acetyl-D-mannosamine dehydrogenase, releasing NADH, a hydrogen ion and a UDP-N-Acetyl-alpha-D-mannosaminuronate, This compound is then used in the production of enterobacterial common antigens. UDP-N-Acetyl-alpha-D-glucosamine-enolpyruvate is reduced through a NADPH dependent UDP-N-acetylenolpyruvoylglucosamine reductase, releasing a NADP and a UDP-N-acetyl-alpha-D-muramate. The latter is also involved in the D-glutamine and D-glutamate metabolism.

Pathway: Amino Sugar and Nucleotide Sugar Metabolism I (SMP0431546)